SRR9220197.asm1 (Gibbons-Lab/2021_microbiome_course_data): Methylglyoxal Metabolism
Organism: an organism or community that the file does not name
4 reactions and 6 genes.
The model file names no subsystems; reactions are grouped by the subsystem or pathway that their identifiers have in BiGG, VMH, KEGG or MetaCyc, so a group may be only a fragment of its pathway.

1. Methylglyoxal synthase (MGSA), EC 4.2.3.3
   Dihydroxyacetone phosphate -> Methylglyoxal + Phosphate  (cytosol)
   Genes: k141_62_73 (can also be spontaneous)

2. Aldose reductase (methylglyoxal) (ALR2), EC 1.1.1.-
   H+ + Methylglyoxal + NADPH -> Acetol cytosol + NADP+  (cytosol)
   Genes: k141_21_381 or k141_21_85 or k141_55_46 or k141_62_220

3. D-Lactaldehyde:NAD+ 1-oxidoreductase (LALDO2x), EC 1.1.1.78, 1.1.1.79
   H+ + Methylglyoxal + NADH -> D-Lactaldehyde + NAD+  (cytosol)
   Genes: k141_55_46

4. Lacaldehyde reductase (R-propane-1,2-diol forming) (LCARR), EC 1.1.1.77
   H+ + D-Lactaldehyde + NADH <-> (R)-Propane-1,2-diol + NAD+  (cytosol)
   Genes: k141_55_46 or k141_62_33

Genes: k141_21_381, k141_21_85, k141_55_46, k141_62_220, k141_62_33, k141_62_73